Drug metabolism - cytochrome P450 in Limosilactobacillus fermentum
Subsystem of Lactobacillus fermentum strain 90 TC-4 (Tjmoutinho/Lactobacillus), a genome-scale metabolic model of Limosilactobacillus fermentum. It holds 3 reactions and 4 genes.
The model file names no subsystems; reactions are grouped by the subsystem or pathway that their identifiers have in BiGG, VMH, KEGG or MetaCyc, so a group may be only a fragment of its pathway.

- NAD + 4-Hydroxy-5-phenyltetrahydro-1,3-oxazin-2-one ⇌ NADH + H+ + 5-Phenyl-1,3-oxazinane-2,4-dione in the cytosol. 4-hydroxy-5-phenyltetrahydro-1,3-oxazin-2-one:NAD+ oxidoreductase (EC 1.1.1.1), encoded by 1613__SBML_DOT*SBML_DOT__peg_._1792 or 1613__SBML_DOT*SBML_DOT__peg_._1857 or 1613__SBML_DOT*SBML_DOT__peg_._206 or 1613__SBML_DOT*SBML_DOT__peg_._687.
- NADH + H+ + Aldophosphamide ⇌ NAD + Alcophosphamide in the cytosol. alcophosphamide:NAD+ oxidoreductase (EC 1.1.1.1), encoded by 1613__SBML_DOT*SBML_DOT__peg_._1792 or 1613__SBML_DOT*SBML_DOT__peg_._1857 or 1613__SBML_DOT*SBML_DOT__peg_._206 or 1613__SBML_DOT*SBML_DOT__peg_._687.
- NAD + 2-Phenyl-1,3-propanediol monocarbamate ⇌ NADH + H+ + 3-Carbamoyl-2-phenylpropionaldehyde in the cytosol. 2-phenyl-1,3-propanediol monocarbamate:NAD+ oxidoreductase (EC 1.1.1.1), encoded by 1613__SBML_DOT*SBML_DOT__peg_._1792 or 1613__SBML_DOT*SBML_DOT__peg_._1857 or 1613__SBML_DOT*SBML_DOT__peg_._206 or 1613__SBML_DOT*SBML_DOT__peg_._687.